KBase model GCF_001543175.1: Reactions with no subsystem (part 2 of 2)
Organism: Aerococcus urinae
201 reactions and 155 genes.

- NADH + H+ + 13-methyl-trans-tetra-dec-2-enoyl-ACP -> NAD + 13-methyl-tetra-decanoyl-ACP in the cytosol. 13-methyl-trans-tetra-dec-2-enoyl-ACP:NAD+ oxidoreductase (A-specific) (EC 1.3.1.0), no gene assigned.
- Malonyl-acyl-carrierprotein- + 13-methyl-tetra-decanoyl-ACP -> CO2 + ACP + 15-methyl-3-oxo-hexa-decanoyl-ACP in the cytosol. 13-methyl-tetra-decanoyl-ACP:malonyl-[acyl-carrier-protein] C-acyltransferase (decarboxylating) (EC 2.3.1.0), encoded by fabF [AWM73_RS04855] and AWM73_RS04880.
- NADPH + H+ + 15-methyl-3-oxo-hexa-decanoyl-ACP <-> NADP + 15-methyl-3-hydroxy-hexa-decanoyl-ACP in the cytosol. 15-methyl-3-oxo-hexa-decanoyl-ACP:NADP+ oxidoreductase (EC 1.1.1.0), encoded by AWM73_RS07955 and fabG [AWM73_RS04090] and fabG [AWM73_RS04860] and AWM73_RS02440.
- 15-methyl-3-hydroxy-hexa-decanoyl-ACP -> H2O + 15-methyl-trans-hexa-dec-2-enoyl-ACP in the cytosol. 15-methyl-3-hydroxy-hexa-decanoyl-ACP hydro-lyase (EC 4.2.1.0), no gene assigned.
- NADPH + H+ + 15-methyl-trans-hexa-dec-2-enoyl-ACP -> NADP + 15-methyl-hexa-decanoyl-ACP in the cytosol. 15-methyl-trans-hexa-dec-2-enoyl-ACP:NADP+ oxidoreductase (A-specific) (EC 1.3.1.0), no gene assigned.
- NADPH + H+ + 4-methyl-3-oxo-pentanoyl-ACP <-> NADP + 4-methyl-3-hydroxy-pentanoyl-ACP in the cytosol. 4-methyl-3-oxo-pentanoyl-ACP:NADP+ oxidoreductase (EC 1.1.1.0), encoded by AWM73_RS07955 and fabG [AWM73_RS04090] and fabG [AWM73_RS04860] and AWM73_RS02440.
- NADPH + H+ + 4-methyl-3-oxo-hexanoyl-ACP <-> NADP + 4-methyl-3-hydroxy-hexanoyl-ACP in the cytosol. 4-methyl-3-oxo-hexanoyl-ACP:NADP+ oxidoreductase (EC 1.1.1.0), encoded by AWM73_RS07955 and fabG [AWM73_RS04090] and fabG [AWM73_RS04860] and AWM73_RS02440.
- 4-methyl-3-hydroxy-hexanoyl-ACP -> H2O + 4-methyl-trans-hex-2-enoyl-ACP in the cytosol. 4-methyl-3-hydroxy-hexanoyl-ACP hydro-lyase (EC 4.2.1.0), no gene assigned.
- NADPH + H+ + 4-methyl-trans-hex-2-enoyl-ACP -> NADP + 4-methyl-hexanoyl-ACP in the cytosol. 4-methyl-trans-hex-2-enoyl-ACP:NADP+ oxidoreductase (A-specific) (EC 1.3.1.0), no gene assigned.
- Malonyl-acyl-carrierprotein- + 4-methyl-hexanoyl-ACP -> CO2 + ACP + 6-methyl-3-oxo-octanoyl-ACP in the cytosol. 4-methyl-hexanoyl-ACP:malonyl-[acyl-carrier-protein] C-acyltransferase (decarboxylating) (EC 2.3.1.0), encoded by fabF [AWM73_RS04855] and AWM73_RS04880.
- NADPH + H+ + 6-methyl-3-oxo-octanoyl-ACP <-> NADP + 6-methyl-3-hydroxy-octanoyl-ACP in the cytosol. 6-methyl-3-oxo-octanoyl-ACP:NADP+ oxidoreductase (EC 1.1.1.0), encoded by AWM73_RS07955 and fabG [AWM73_RS04090] and fabG [AWM73_RS04860] and AWM73_RS02440.
- 6-methyl-3-hydroxy-octanoyl-ACP -> H2O + 6-methyl-trans-oct-2-enoyl-ACP in the cytosol. 6-methyl-3-hydroxy-octanoyl-ACP hydro-lyase (EC 4.2.1.0), no gene assigned.
- NADH + H+ + 6-methyl-trans-oct-2-enoyl-ACP -> NAD + 6-methyl-octanoyl-ACP in the cytosol. 6-methyl-trans-oct-2-enoyl-ACP:NAD+ oxidoreductase (A-specific) (EC 1.3.1.0), no gene assigned.
- Malonyl-acyl-carrierprotein- + 6-methyl-octanoyl-ACP -> CO2 + ACP + 8-methyl-3-oxo-decanoyl-ACP in the cytosol. 6-methyl-octanoyl-ACP:malonyl-[acyl-carrier-protein] C-acyltransferase (decarboxylating) (EC 2.3.1.0), encoded by fabF [AWM73_RS04855] and AWM73_RS04880.
- NADPH + H+ + 8-methyl-3-oxo-decanoyl-ACP <-> NADP + 8-methyl-3-hydroxy-decanoyl-ACP in the cytosol. 8-methyl-3-oxo-decanoyl-ACP:NADP+ oxidoreductase (EC 1.1.1.0), encoded by AWM73_RS07955 and fabG [AWM73_RS04090] and fabG [AWM73_RS04860] and AWM73_RS02440.
- 8-methyl-3-hydroxy-decanoyl-ACP -> H2O + 8-methyl-trans-dec-2-enoyl-ACP in the cytosol. 8-methyl-3-hydroxy-decanoyl-ACP hydro-lyase (EC 4.2.1.0), no gene assigned.
- NADH + H+ + 8-methyl-trans-dec-2-enoyl-ACP -> NAD + 8-methyl-decanoyl-ACP in the cytosol. 8-methyl-trans-dec-2-enoyl-ACP:NAD+ oxidoreductase (A-specific) (EC 1.3.1.0), no gene assigned.
- Malonyl-acyl-carrierprotein- + 8-methyl-decanoyl-ACP -> CO2 + ACP + 10-methyl-3-oxo-dodecanoyl-ACP in the cytosol. 8-methyl-decanoyl-ACP:malonyl-[acyl-carrier-protein] C-acyltransferase (decarboxylating) (EC 2.3.1.0), encoded by fabF [AWM73_RS04855] and AWM73_RS04880.
- NADPH + H+ + 10-methyl-3-oxo-dodecanoyl-ACP <-> NADP + 10-methyl-3-hydroxy-dodecanoyl-ACP in the cytosol. 10-methyl-3-oxo-dodecanoyl-ACP:NADP+ oxidoreductase (EC 1.1.1.0), encoded by AWM73_RS07955 and fabG [AWM73_RS04090] and fabG [AWM73_RS04860] and AWM73_RS02440.
- 10-methyl-3-hydroxy-dodecanoyl-ACP -> H2O + 10-methyl-trans-dodec-2-enoyl-ACP in the cytosol. 10-methyl-3-hydroxy-dodecanoyl-ACP hydro-lyase (EC 4.2.1.0), no gene assigned.
- NADPH + H+ + 10-methyl-trans-dodec-2-enoyl-ACP -> NADP + 10-methyl-dodecanoyl-ACP in the cytosol. 10-methyl-trans-dodec-2-enoyl-ACP:NADP+ oxidoreductase (A-specific) (EC 1.3.1.0), no gene assigned.
- Malonyl-acyl-carrierprotein- + 10-methyl-dodecanoyl-ACP -> CO2 + ACP + 12-methyl-3-oxo-tetra-decanoyl-ACP in the cytosol. 10-methyl-dodecanoyl-ACP:malonyl-[acyl-carrier-protein] C-acyltransferase (decarboxylating) (EC 2.3.1.0), encoded by fabF [AWM73_RS04855] and AWM73_RS04880.
- NADPH + H+ + 12-methyl-3-oxo-tetra-decanoyl-ACP <-> NADP + 12-methyl-3-hydroxy-tetra-decanoyl-ACP in the cytosol. 12-methyl-3-oxo-tetra-decanoyl-ACP:NADP+ oxidoreductase (EC 1.1.1.0), encoded by fabG [AWM73_RS04090] and fabG [AWM73_RS04860] and AWM73_RS02440 and AWM73_RS07955.
- 12-methyl-3-hydroxy-tetra-decanoyl-ACP -> H2O + 12-methyl-trans-tetra-dec-2-enoyl-ACP in the cytosol. 12-methyl-3-hydroxy-tetra-decanoyl-ACP hydro-lyase (EC 4.2.1.0), no gene assigned.
- NADH + H+ + 12-methyl-trans-tetra-dec-2-enoyl-ACP -> NAD + 12-methyl-tetra-decanoyl-ACP in the cytosol. 12-methyl-trans-tetra-dec-2-enoyl-ACP:NAD+ oxidoreductase (A-specific) (EC 1.3.1.0), no gene assigned.
- Malonyl-acyl-carrierprotein- + 12-methyl-tetra-decanoyl-ACP -> CO2 + ACP + 14-methyl-3-oxo-hexa-decanoyl-ACP in the cytosol. 12-methyl-tetra-decanoyl-ACP:malonyl-[acyl-carrier-protein] C-acyltransferase (decarboxylating) (EC 2.3.1.0), encoded by fabF [AWM73_RS04855] and AWM73_RS04880.
- NADPH + H+ + 14-methyl-3-oxo-hexa-decanoyl-ACP <-> NADP + 14-methyl-3-hydroxy-hexa-decanoyl-ACP in the cytosol. 14-methyl-3-oxo-hexa-decanoyl-ACP:NADP+ oxidoreductase (EC 1.1.1.0), encoded by fabG [AWM73_RS04090] and fabG [AWM73_RS04860] and AWM73_RS02440 and AWM73_RS07955.
- 14-methyl-3-hydroxy-hexa-decanoyl-ACP -> H2O + 14-methyl-trans-hexa-dec-2-enoyl-ACP in the cytosol. 14-methyl-3-hydroxy-hexa-decanoyl-ACP hydro-lyase (EC 4.2.1.0), no gene assigned.
- NADPH + H+ + 14-methyl-trans-hexa-dec-2-enoyl-ACP -> NADP + 14-methyl-hexa-decanoyl-ACP in the cytosol. 14-methyl-trans-hexa-dec-2-enoyl-ACP:NADP+ oxidoreductase (A-specific) (EC 1.3.1.0), no gene assigned.
- -> DNA replication in the cytosol. DNA replication, encoded by AWM73_RS07695 and hbs [AWM73_RS03255] and topA [AWM73_RS04340] and smc [AWM73_RS02190] and dnaI [AWM73_RS02525] and holB [AWM73_RS07320] and AWM73_RS05835 and AWM73_RS05285 and priA [AWM73_RS02110] and AWM73_RS00280 and gyrB [AWM73_RS08845] and parC [AWM73_RS04365] and parE [AWM73_RS04360] and dnaN [AWM73_RS08825] and dnaG [AWM73_RS03840] and AWM73_RS04160 and gyrA [AWM73_RS08850] and dnaA [AWM73_RS08820] and AWM73_RS02315 and AWM73_RS08895 and dnaX [AWM73_RS07340] and ligA [AWM73_RS00285] and AWM73_RS03145 and holA [AWM73_RS02040] and scpB [AWM73_RS03195] and AWM73_RS03190.
- H2O + gly-asp-L <-> Glycine + L-Aspartate in the cytosol. aminopeptidase (EC 3.4.13.18), encoded by map [AWM73_RS01690] or AWM73_RS01375 or (AWM73_RS01805 and AWM73_RS05515) or iadA [AWM73_RS00935].
- H2O + Gly-Phe <-> Glycine + L-Phenylalanine in the cytosol. Gly-Phe aminopeptidase (EC 3.4.11.2), encoded by map [AWM73_RS01690] or AWM73_RS01375 or (AWM73_RS01805 and AWM73_RS05515) or iadA [AWM73_RS00935].
- H2O + L-alanylglycine <-> Glycine + L-Alanine in the cytosol. aminopeptidase (EC 3.4.13.18), encoded by map [AWM73_RS01690] or AWM73_RS01375 or (AWM73_RS01805 and AWM73_RS05515) or iadA [AWM73_RS00935].
- H2O + Gly-Tyr <-> Glycine + L-Tyrosine in the cytosol. Gly-Try aminopeptidase (EC 3.4.11.2), encoded by map [AWM73_RS01690] or AWM73_RS01375 or (AWM73_RS01805 and AWM73_RS05515) or iadA [AWM73_RS00935].
- H2O + Gly-Gln <-> Glycine + L-Glutamine in the cytosol. aminopeptidase (EC 3.4.13.18), encoded by map [AWM73_RS01690] or AWM73_RS01375 or (AWM73_RS01805 and AWM73_RS05515) or iadA [AWM73_RS00935].
- H2O + Gly-Cys <-> Glycine + L-Cysteine in the cytosol. Gly-Cys aminopeptidase (EC 3.4.11.2), encoded by map [AWM73_RS01690] or AWM73_RS01375 or (AWM73_RS01805 and AWM73_RS05515) or iadA [AWM73_RS00935].
- H2O + gly-glu-L <-> L-Glutamate + Glycine in the cytosol. methionyl aminopeptidase, encoded by map [AWM73_RS01690] or AWM73_RS01375 or (AWM73_RS01805 and AWM73_RS05515) or iadA [AWM73_RS00935].
- ATP + L-Glutamate + 10-Formyltetrahydrofolate -> ADP + Phosphate + H+ + 10-Formyl-THF-L-glutamate in the cytosol. 10-Formyltetrahydrofolate:L-glutamate ligase (ADP-forming) (EC 6.3.2.12, 6.3.2.17), encoded by AWM73_RS06270.
- H2O + ala-L-glu-L <-> L-Glutamate + L-Alanine in the cytosol. methionyl aminopeptidase, encoded by map [AWM73_RS01690] or AWM73_RS01375 or (AWM73_RS01805 and AWM73_RS05515) or iadA [AWM73_RS00935].
- 2-Oxoglutarate + 4-Hydroxy-L-glutamate <-> L-Glutamate + 4-Hydroxy-2-oxoglutarate in the cytosol. 4-Hydroxy-L-glutamate:2-oxoglutarate aminotransferase (EC 2.6.1.23), encoded by AWM73_RS01490 and AWM73_RS03285 and AWM73_RS07270.
- H2O + ala-L-Thr-L <-> L-Alanine + L-Threonine in the cytosol. methionyl aminopeptidase, encoded by map [AWM73_RS01690] or AWM73_RS01375 or (AWM73_RS01805 and AWM73_RS05515) or iadA [AWM73_RS00935].
- H2O + Ala-Gln <-> L-Alanine + L-Glutamine in the cytosol. aminopeptidase (EC 3.4.13.18), encoded by map [AWM73_RS01690] or AWM73_RS01375 or (AWM73_RS01805 and AWM73_RS05515) or iadA [AWM73_RS00935].
- H2O + ala-L-asp-L <-> L-Alanine + L-Aspartate in the cytosol. aminopeptidase (EC 3.4.13.18), encoded by map [AWM73_RS01690] or AWM73_RS01375 or (AWM73_RS01805 and AWM73_RS05515) or iadA [AWM73_RS00935].
- H2O + Ala-His <-> L-Alanine + L-Histidine in the cytosol. aminopeptidase (EC 3.4.13.18), encoded by map [AWM73_RS01690] or AWM73_RS01375 or (AWM73_RS01805 and AWM73_RS05515) or iadA [AWM73_RS00935].
- H2O + H+ + met-L-ala-L <-> L-Alanine + L-Methionine in the cytosol. methionyl aminopeptidase, encoded by map [AWM73_RS01690] or AWM73_RS01375 or (AWM73_RS01805 and AWM73_RS05515) or iadA [AWM73_RS00935].
- H2O + Gly-Met <-> Glycine + L-Methionine in the cytosol. aminopeptidase (EC 3.4.13.18), encoded by map [AWM73_RS01690] or AWM73_RS01375 or (AWM73_RS01805 and AWM73_RS05515) or iadA [AWM73_RS00935].
- H2O + Gly-Leu <-> Glycine + L-Leucine in the cytosol. Gly-Leu aminopeptidase (EC 3.4.11.2), encoded by map [AWM73_RS01690] or AWM73_RS01375 or (AWM73_RS01805 and AWM73_RS05515) or iadA [AWM73_RS00935].
- H2O + gly-asn-L <-> Glycine + L-Asparagine in the cytosol. methionyl aminopeptidase, encoded by map [AWM73_RS01690] or AWM73_RS01375 or (AWM73_RS01805 and AWM73_RS05515) or iadA [AWM73_RS00935].
- FAD + L-Aspartate -> FADH2 + Iminoaspartate in the cytosol. Aspartate oxidase, no gene assigned.
- L-Glutamine + Chorismate -> Pyruvate + L-Glutamate + H+ + ABEE in the cytosol. para-aminobenzoate synthetase component II, no gene assigned.
- Pyruvate + 2-Hydroxyethyl-ThPP -> TPP + ALCTT in the cytosol. 2-Acetolactate pyruvate-lyase (carboxylating) (EC 2.2.1.6), no gene assigned.
- Malonyl-acyl-carrierprotein- + 4-methyl-pentanoyl-ACP -> CO2 + ACP + 6-methyl-3-oxo-heptanoyl-ACP in the cytosol. 4-methyl-pentanoyl-ACP:malonyl-[acyl-carrier-protein] C-acyltransferase (decarboxylating) (EC 2.3.1.0), encoded by fabF [AWM73_RS04855] and AWM73_RS04880.
- NADPH + H+ + 6-methyl-3-oxo-heptanoyl-ACP <-> NADP + 6-methyl-3-hydroxy-heptanoyl-ACP in the cytosol. 6-methyl-3-oxo-heptanoyl-ACP:NADP+ oxidoreductase (EC 1.1.1.0), encoded by fabG [AWM73_RS04090] and fabG [AWM73_RS04860] and AWM73_RS02440 and AWM73_RS07955.
- NAD + TTP <-> NADP + H+ + dTDP in the cytosol. NAD kinase (dTTP) (EC 2.7.1.23), encoded by AWM73_RS02620.
- H2O + gly-pro-L -> Glycine + L-Proline in the cytosol. methionyl aminopeptidase, encoded by map [AWM73_RS01690] or AWM73_RS01375 or (AWM73_RS01805 and AWM73_RS05515) or iadA [AWM73_RS00935].
- ATP + CoA + fa4 -> PPi + AMP + fa4coa in the cytosol. FACOAL150(anteiso) (EC 6.2.1.3), encoded by AWM73_RS05375.
- Malonyl-acyl-carrierprotein- + 6-methyl-heptanoyl-ACP -> CO2 + ACP + 8-methyl-3-oxo-nonanoyl-ACP in the cytosol. 6-methyl-heptanoyl-ACP:malonyl-[acyl-carrier-protein] C-acyltransferase (decarboxylating) (EC 2.3.1.0), encoded by fabF [AWM73_RS04855] and AWM73_RS04880.
- NADPH + H+ + 8-methyl-3-oxo-nonanoyl-ACP <-> NADP + 8-methyl-3-hydroxy-nonanoyl-ACP in the cytosol. 8-methyl-3-oxo-nonanoyl-ACP:NADP+ oxidoreductase (EC 1.1.1.0), encoded by fabG [AWM73_RS04090] and fabG [AWM73_RS04860] and AWM73_RS02440 and AWM73_RS07955.
- ATP + H2CO3 + AIR -> ADP + Phosphate + H+ + 5'-Phosphoribosyl-4-carboxy-5-aminoimidazole in the cytosol. NCAIR synthetase and NCAIR mutase, encoded by purK [AWM73_RS05090] and purE [AWM73_RS05095].
- Acetyl-CoA + Carboxybiotin-carboxyl-carrier protein -> Malonyl-CoA + Holo-[carboxylase] in the cytosol. Acetyl-CoA:carbon-dioxide ligase (ADP-forming) (EC 6.4.1.2), encoded by AWM73_RS02010 and accD [AWM73_RS04835] and accA [AWM73_RS04830] and AWM73_RS02020.
- H+ + dATP + GMP <-> GDP + dADP in the cytosol. guanylate kinase (GMP:dATP), encoded by gmk [AWM73_RS02100].
- -> RNA transcription in the cytosol. RNA transcription, encoded by AWM73_RS03270 and rnpA [AWM73_RS08785] and rpoD [AWM73_RS03845] and AWM73_RS06850 and nusA [AWM73_RS04185] and rpoB [AWM73_RS07450] and rpoC [AWM73_RS07445] and walK [AWM73_RS01445] and trmL [AWM73_RS06370] and rnc [AWM73_RS02185] and vicR [AWM73_RS01440] and trmD [AWM73_RS02260].
- H2O + NAD + Aminoacetaldehyde -> NADH + Glycine + 2 H+ in the cytosol. aldehyde dehydrogenase (aminoacetaldehyde, NAD), encoded by AWM73_RS00945.
- H2O + Ala-Leu -> L-Alanine + L-Leucine in the cytosol. aminopeptidase (EC 3.4.13.18), encoded by map [AWM73_RS01690] or AWM73_RS01375 or (AWM73_RS01805 and AWM73_RS05515) or iadA [AWM73_RS00935].
- ATP + CoA + fa12 -> PPi + AMP + fa12coa in the cytosol. FACOAL170(anteiso) (EC 6.2.1.3), encoded by AWM73_RS05375.
- -> Protein biosynthesis in the cytosol. Protein biosynthesis, encoded by rplO [AWM73_RS06880] and rplA [AWM73_RS07525] and rpsE [AWM73_RS06890] and rpsB [AWM73_RS04125] and glyS [AWM73_RS04635] and rplS [AWM73_RS02265] and rpsK [AWM73_RS06855] and gatC [AWM73_RS00295] and rpmI [AWM73_RS02555] and rplM [AWM73_RS06810] and rpsU [AWM73_RS04675] and lysS [AWM73_RS07015] and rpsI [AWM73_RS06805] and trpS [AWM73_RS02600] and rpsJ [AWM73_RS06980] and rpmD [AWM73_RS06885] and AWM73_RS06910 and rplD [AWM73_RS06970] and rpsF [AWM73_RS08890] and rpsH [AWM73_RS06905] and rpsL [AWM73_RS07005] and rplF [AWM73_RS06900] and metG [AWM73_RS01535] and rpmA [AWM73_RS03915] and leuS [AWM73_RS06260] and hisS [AWM73_RS04735] and rplT [AWM73_RS02560] and gatA [AWM73_RS00300] and aspS [AWM73_RS04730] and tyrS [AWM73_RS01530] and alaS [AWM73_RS04925] and rplW [AWM73_RS06965] and rpmG [AWM73_RS09015] and rplU [AWM73_RS03905] and rplN [AWM73_RS06925] and cysS [AWM73_RS07570] and rpsO [AWM73_RS02060] and rplQ [AWM73_RS06845] and rplJ [AWM73_RS07520] and rplV [AWM73_RS06950] and rpmF [AWM73_RS02795] and rplC [AWM73_RS06975] and pheS [AWM73_RS06195] and AWM73_RS07235 and rpmH [AWM73_RS09020] and rplE [AWM73_RS06915] and rpsT [AWM73_RS02045] and rpsS [AWM73_RS06955] and rplR [AWM73_RS06895] and rplI [AWM73_RS08935] and rpmG [AWM73_RS02425] and gatB [AWM73_RS00305] and argS [AWM73_RS05165] and AWM73_RS02465 and serS [AWM73_RS08450] and gltX [AWM73_RS07640] and rpsP [AWM73_RS02245] and rplX [AWM73_RS06920] and rpmC [AWM73_RS06935] and rpmJ [AWM73_RS09010] and rplP [AWM73_RS06940] and rpsG [AWM73_RS07000] and rplL [AWM73_RS07515] and rplB [AWM73_RS06960] and ileS [AWM73_RS02875] and tilS [AWM73_RS07045] and fmt [AWM73_RS02115] and rpsD [AWM73_RS02910] and rpsQ [AWM73_RS06930] and thrS [AWM73_RS02530] and glyQ [AWM73_RS04640] and rpsR [AWM73_RS08900] and rpsM [AWM73_RS06860] and rpsC [AWM73_RS06945] and rpmB [AWM73_RS02150] and pheT [AWM73_RS06190].
- Malonyl-acyl-carrierprotein- + 12-methyl-tridecanoyl-ACP -> CO2 + ACP + 14-methyl-3-oxo-pentadecanoyl-ACP in the cytosol. 12-methyl-tridecanoyl-ACP:malonyl-[acyl-carrier-protein] C-acyltransferase (decarboxylating) (EC 2.3.1.0), encoded by fabF [AWM73_RS04855] and AWM73_RS04880.
- NADPH + H+ + 14-methyl-3-oxo-pentadecanoyl-ACP <-> NADP + 14-methyl-3-hydroxy-pentadecanoyl-ACP in the cytosol. 14-methyl-3-oxo-pentadecanoyl-ACP:NADP+ oxidoreductase (EC 1.1.1.0), encoded by fabG [AWM73_RS04090] and fabG [AWM73_RS04860] and AWM73_RS02440 and AWM73_RS07955.
- hexadecanoyl-acp + Malonyl-acyl-carrierprotein- -> CO2 + ACP + 3-Oxooctodecanoyl-ACP in the cytosol. 3-Oxooctodecanoyl-ACP:malonyl-[acyl-carrier-protein] C-acyltransferase (decarboxylating) (EC 2.3.1.0), encoded by fabF [AWM73_RS04855] and AWM73_RS04880.
- NADPH + H+ + 3-Oxooctodecanoyl-ACP <-> NADP + 3-Hydroxyoctodecanoyl-ACP in the cytosol. 3-Hydroxyoctodecanoyl-ACP:NADP+ oxidoreductase (EC 1.1.1.0), encoded by fabG [AWM73_RS04090] and fabG [AWM73_RS04860] and AWM73_RS02440 and AWM73_RS07955.
- H2O + 5-Hydroxyisourate -> CO2 + H+ + (R)-Allantoin in the cytosol. rxn04132, no gene assigned.
- ATP + CoA + fa1 -> PPi + AMP + fa1coa in the cytosol. FACOAL140(ISO) (EC 6.2.1.3), encoded by AWM73_RS05375.
- H+ + Glycerol-3-phosphate + Palmitoyl-CoA -> CoA + 1-hexadecanoyl-sn-glycerol 3-phosphate in the cytosol. glycerol-3-phosphate: acyl-coa acyltransferase (16:0) (EC 2.3.1.15), encoded by plsY [AWM73_RS04355] and plsX [AWM73_RS02175].
- Palmitoyl-CoA + 1-hexadecanoyl-sn-glycerol 3-phosphate -> CoA + 1,2-dihexadecanoyl-sn-glycerol 3-phosphate in the cytosol. palmitoyl-1-acylglycerol-3-phosphate O-acyltransferase (EC 2.3.1.51), encoded by AWM73_RS04040.
- ATP + CoA + fa11 -> PPi + AMP + fa11coa in the cytosol. FACOAL170(ISO) (EC 6.2.1.3), encoded by AWM73_RS05375.
- D-glucose-6-phosphate <-> D-fructose-6-phosphate in the cytosol. D-glucose-6-phosphate aldose-ketose-isomerase (EC 5.3.1.9), encoded by AWM73_RS03315.
- ATP + CoA + fa3 -> PPi + AMP + fa3coa in the cytosol. FACOAL150(ISO) (EC 6.2.1.3), encoded by AWM73_RS05375.
- NAD + Dihydrolipoamide <-> NADH + H+ + Lipoamide in the cytosol. Dihydrolipoamide:NAD+ oxidoreductase (EC 1.8.1.4), encoded by lpdA [AWM73_RS08790] or lpdA [AWM73_RS01945].
- Phosphate + Glycogen <-> Glucose-1-phosphate + glycogen(n-1) in the cytosol. 1,4-alpha-glucan-branching enzyme, encoded by glgP [AWM73_RS01010].
- H2O + 5-Hydroxyisourate -> CO2 + H+ + Allantoin in the cytosol. rxn04133, no gene assigned.
- Malonyl-acyl-carrierprotein- + 8-methyl-nonanoyl-ACP -> CO2 + ACP + 10-methyl-3-oxo-undecanoyl-ACP in the cytosol. 8-methyl-nonanoyl-ACP:malonyl-[acyl-carrier-protein] C-acyltransferase (decarboxylating) (EC 2.3.1.0), encoded by fabF [AWM73_RS04855] and AWM73_RS04880.
- NADPH + H+ + 10-methyl-3-oxo-undecanoyl-ACP <-> NADP + 10-methyl-3-hydroxy-undecanoyl-ACP in the cytosol. 10-methyl-3-oxo-undecanoyl-ACP:NADP+ oxidoreductase (EC 1.1.1.0), encoded by AWM73_RS07955 and fabG [AWM73_RS04090] and fabG [AWM73_RS04860] and AWM73_RS02440.
- Malonyl-acyl-carrierprotein- + 10-methyl-undecanoyl-ACP -> CO2 + ACP + 12-methyl-3-oxo-tridecanoyl-ACP in the cytosol. 10-methyl-undecanoyl-ACP:malonyl-[acyl-carrier-protein] C-acyltransferase (decarboxylating) (EC 2.3.1.0), encoded by fabF [AWM73_RS04855] and AWM73_RS04880.
- NADPH + H+ + 12-methyl-3-oxo-tridecanoyl-ACP <-> NADP + 12-methyl-3-hydroxy-tridecanoyl-ACP in the cytosol. 12-methyl-3-oxo-tridecanoyl-ACP:NADP+ oxidoreductase (EC 1.1.1.0), encoded by fabG [AWM73_RS04090] and fabG [AWM73_RS04860] and AWM73_RS02440 and AWM73_RS07955.
- NAD + 4-Hydroxy-benzylalcohol -> NADH + H+ + p-Hydroxybenzaldehyde in the cytosol. 4-hydroxy-benzyl-alcohol dehydrogenase, no gene assigned.
- H2O + 30 UDP-glucose + 30 UDP-N-acetyl-D-galactosamine -> 30 UDP + 30 H+ + 30 UMP + tcam in the cytosol. TECA4S, no gene assigned.
- NH3 + UMP -> H2O + CMP + H+ in the cytosol. dCMP deaminase (CMP) (EC 3.5.4.12), no gene assigned.
- 45 CDPglycerol + N-Acetyl-beta-D-mannosaminyl-1,4-N-acetyl-D- glucosaminyldiphosphoundecaprenol -> 45 CMP + 45 H+ + Prenol-45n teichoic acid in the cytosol. CDP-glycerol:poly(glycerophosphate) glycerophosphotransferase (EC 2.7.8.12), no gene assigned.
- 45 ATP + 45 D-Alanine + Prenol-45n teichoic acid -> 45 PPi + 45 AMP + 90 H+ + Prenol-45n teichoic acid-alanine substituted in the cytosol. D-alanine-poly(phosphoribitol) ligase (EC 6.1.1.13), no gene assigned.
- 45 UDP-glucose + Prenol-45n teichoic acid -> 45 UDP + Prenol-45n teichoic acid-glucose substituted in the cytosol. Poly(glycerol-phosphate) alpha-glucosyltransferase (EC 2.4.1.52), no gene assigned.
- NH3 + H2O2 + Glycolaldehyde -> H2O + O2 + Aminoethanol in the cytosol. Ethanolamine:oxygen oxidoreductase (deaminating) (EC 1.4.3.8), no gene assigned.
- Isopentenyldiphosphate + all-trans-Heptaprenyl diphosphate -> PPi + H+ + Farnesylfarnesylgeraniol in the cytosol. rxn12008 (EC 2.5.1.-), no gene assigned.
- UDP-glucose + 1,2-Diacyl-sn-glycerol dioctadecanoyl -> UDP + Monoglucosyl-1,2 distearoylglycerol in the cytosol. stearoyl-UDP-glucosyltransferase (monoglucosyl), no gene assigned.
- UDP-glucose + Monoglucosyl-1,2 distearoylglycerol -> UDP + Diglucosyl-1,2 distearoylglycerol in the cytosol. stearoyl-UDP-glucosyltransferase (diglucosyl), no gene assigned.
- 24 CDPglycerol + Diglucosyl-1,2 distearoylglycerol -> 24 CMP + 24 H+ + Stearoyllipoteichoic acid (n=24), linked, unsubstituted in the cytosol. stearoyl-lipoteichoic acid synthesis (n=24), linked, unsubstituted (EC 2.7.8.12), no gene assigned.
- 24 UDP-glucose + Stearoyllipoteichoic acid (n=24), linked, unsubstituted -> 24 UDP + Stearoyllipoteichoic acid (n=24), linked, glucose substituted in the cytosol. stearoyl-lipoteichoic acid synthesis (n=24), linked, glucose substituted (EC 2.4.1.52), no gene assigned.
- 24 ATP + 24 D-Alanine + Stearoyllipoteichoic acid (n=24), linked, unsubstituted -> 24 PPi + 24 AMP + 48 H+ + Stearoyllipoteichoic acid (n=24), linked, D-alanine substituted in the cytosol. stearoyl-lipoteichoic acid synthesis (n=24), unlinked, D-alanine substituted, no gene assigned.
- 24 UDP-N-acetylglucosamine + Stearoyllipoteichoic acid (n=24), linked, unsubstituted -> 24 UDP + Stearoyllipoteichoic acid (n=24), linked, N-acetyl-D-glucosamine in the cytosol. stearoyl-lipoteichoic acid synthesis (n=24), linked, N-acetylglucosamine substituted (EC 2.7.8.-), no gene assigned.
- H2O + Adenosine 3-5-bisphosphate -> Phosphate + AMP in the cytosol. Adenosine 3',5'-bisphosphate 3'-phosphohydrolase (EC 3.1.3.7), no gene assigned.
- 2 H2O + 2 Tiglyl-CoA -> O2 + 2 2-Methylbutyryl-CoA in the cytosol. (S)-2-methylbutanoyl-CoA:oxygen 2,3-oxidoreductase (EC 1.3.99.2), no gene assigned.
- O2 + 2-Octaprenyl-6-methoxyphenol -> H2O + 2-Octaprenyl-6-methoxy-1,4-benzoquinone in the cytosol. 2-octaprenyl-6-methoxyphenol hydroxylase, no gene assigned.
- O2 + 2 2-Octaprenylphenol -> 2 2-Octaprenyl-6-hydroxyphenol in the cytosol. 2-octaprenylphenol hydroxylase, no gene assigned.
- S-Adenosyl-L-methionine + Tetrahydropteroyltri-L-glutamate -> S-Adenosyl-homocysteine + H+ + 5-Methyltetrahydropteroyltri-L-glutamate in the cytosol. Methyltransferase (EC 2.1.1.-), encoded by metE [AWM73_RS01235].
- H2O + trdox + Peptide-L-methionine <-> trdrd + Peptide-L-methionine (R)-S-oxide in the cytosol. peptide-methionine:thioredoxin-disulfide S-oxidoreductase (EC 1.8.4.12), encoded by msrB [AWM73_RS03125].
- H2O2 + trdrd -> 2 H2O + trdox in the cytosol. hydrogen peroxide reductase (thioredoxin) (EC 1.11.1.-), encoded by trxA [AWM73_RS05645] and AWM73_RS08300 and AWM73_RS01895.
- H+ + 5-Methylthioadenosine + L-Homoserine -> H2O + S-Adenosyl-L-methionine in the cytosol. S-Adenosyl-L-methionine hydrolase (EC 3.3.1.2), no gene assigned.
- S-Adenosyl-L-methionine + Putrescine -> CO2 + 5-Methylthioadenosine + Spermidine in the cytosol. Spermidine synthase, no gene assigned.